molybdenum cofactor biosynthesis in Verminephrobacter eiseniae
Subsystem of 364317.0 (lanl/friendlyNets), a genome-scale metabolic model of Verminephrobacter eiseniae. It holds 7 reactions and 7 genes.
The model file names no subsystems; reactions are grouped by the subsystem or pathway that their identifiers have in BiGG, VMH, KEGG or MetaCyc, so a group may be only a fragment of its pathway.

1. adenylyltransferase and sulfurtransferase MOCS3 (rxn21729_c0), EC 2.7.7.80
   Carboxyadenylated-MPT-synthases + PPi => MPT-Synthases + ATP  (cytosol)
   Genes: WP_265306823.1

2. thiocarboxylated molybdopterin synthase:cyclic pyranopterin monophosphate sulfurtransferase (rxn24830_c0), EC 2.8.1.12
   Molybdopterin + 2 MPT-Synthases => H2O + 8-amino-2,12,12-trihydroxy-4,4a,5a,6,9,10,11,11a,12,12a-decahydro-[1,3,2]dioxaphosphinino[4',5':5,6]pyrano[3,2-g]pteridine 2-oxide + 2 Thiocarboxylated-MPT-synthases  (cytosol)
   Genes: WP_265304910.1

3. rxn41896_c0, EC 2.8.1.12
   8-amino-2,12,12-trihydroxy-4,4a,5a,6,9,10,11,11a,12,12a-decahydro-[1,3,2]dioxaphosphinino[4',5':5,6]pyrano[3,2-g]pteridine 2-oxide + 2 Thiocarboxylated-MPT-synthases + H2O <=> Molybdopterin + 2 C-terminal Gly-Gly residue + 4 H+  (cytosol)
   Genes: WP_265304910.1

4. ATP:molybdopterin adenylyltransferase (rxn16574_c0), EC 2.7.7.75
   ATP + Molybdopterin <=> PPi + 5'-O-{[({[(5aR,8R,9aR)-2-amino-4-oxo-6-sulfanyl-7-sulfido-3,5,5a,8,9a,10-hexahydro-4H-pyrano[3,2-g]pteridin-8-yl]methoxy}phosphinato)oxy]phosphinato}adenosine  (cytosol)
   Genes: WP_265297348.1

5. adenylyl-molybdopterin:molybdate molybdate transferase (AMP-forming) (rxn16583_c0), EC 2.10.1.1
   Molybdate + 5'-O-{[({[(5aR,8R,9aR)-2-amino-4-oxo-6-sulfanyl-7-sulfido-3,5,5a,8,9a,10-hexahydro-4H-pyrano[3,2-g]pteridin-8-yl]methoxy}phosphinato)oxy]phosphinato}adenosine + H+ => Mo-molybdopterin + H2O + AMP  (cytosol)
   Genes: WP_265306243.1 or WP_265311153.1

6. rxn45996_c0, EC 4.6.1.17
   H2O + (8S)-3',8-cyclo-7,8-dihydroguanosine 5'-triphosphate <=> PPi + 8-amino-2,12,12-trihydroxy-4,4a,5a,6,9,10,11,11a,12,12a-decahydro-[1,3,2]dioxaphosphinino[4',5':5,6]pyrano[3,2-g]pteridine 2-oxide  (cytosol)
   Genes: WP_265300384.1

7. rxn45425_c0, EC 4.1.99.22
   A(H2) + S-Adenosyl-L-methionine + GTP <=> an oxidized electron carrier + (8S)-3',8-cyclo-7,8-dihydroguanosine 5'-triphosphate + L-Methionine + H+ + 5'-Deoxyadenosine  (cytosol)
   Genes: WP_265306245.1